SRR9219852.asm1 (Gibbons-Lab/2021_microbiome_course_data): Aromatic Compounds Degradation, Toluene Pathway
Organism: an organism or community that the file does not name
10 reactions and 1 gene.
The model file names no subsystems; reactions are grouped by the subsystem or pathway that their identifiers have in BiGG, VMH, KEGG or MetaCyc, so a group may be only a fragment of its pathway.

- H+ + NADH + O2 + P-methyltoluene => 4-methylbenzyl alcohol + H2O + NAD+ in the cytosol. Toluene monooxygenase  pWW0 (EC 1.14.13.-), no gene assigned.
- 4-methylbenzyl alcohol + NAD+ => P-methylbenzaldehyde + H+ + NADH in the cytosol. Benzyl alcohol dehydrogenase (EC 1.1.1.21, 1.1.1.90), no gene assigned.
- P-methylbenzaldehyde + H2O + NAD+ => 2 H+ + NADH + P-toluate in the cytosol. Benzaldehyde dehydrogenase (EC 1.2.1.28, 1.2.1.3, 1.2.1.7), no gene assigned.
- H+ + NADH + O2 + P-toluate => Cis-1,2-Dihydroxy-4-methylcyclohexa-3,5-diene-1-carboxylate + NAD+ in the cytosol. Benzoate 1 2 dioxygenase (EC 1.14.12.-, 1.14.12.10), no gene assigned.
- Cis-1,2-Dihydroxy-4-methylcyclohexa-3,5-diene-1-carboxylate + NAD+ => 4-Methylcatechol + CO2 + NADH in the cytosol. 1 2 dihydrodihydroxybenzoate dehydrogenase (EC 1.3.1.67), no gene assigned.
- 4-Methylcatechol + O2 => H+ + 2-Hydroxy-5-methyl-cis,cis-muconic semialdehyde in the cytosol. Catechol 2 3 dioxygenase (EC 1.13.11.2), no gene assigned.
- H2O + 2-Hydroxy-5-methyl-cis,cis-muconic semialdehyde => 2-Hydroxy-cis-hex-2,4-dienoate + Formate + H+ in the cytosol. 2 hydroxymuconic semi aldehyde  p xylene (EC 3.7.1.9), no gene assigned.
- 2-Hydroxy-cis-hex-2,4-dienoate + H2O => 4-Hydroxy-2-oxohexanoic acid in the cytosol. 2 oxopent 4 enoate hydratase p xylene (EC 4.2.1.132, 4.2.1.80), no gene assigned.
- 4-Hydroxy-2-oxohexanoic acid => Propanal + Pyruvate in the cytosol. 4-hydroxy-2-oxopentanoate aldolase(p-xylene) (EC 4.1.2.n4, 4.1.3.39, 4.1.3.43), encoded by k141_66_18.
- H+ + NADH + O2 + Toluene => Benzyl alcohol + H2O + NAD+ in the cytosol. Toluene monooxygenase  pWW0 (EC 1.14.13, 1.14.13.), no gene assigned.